ABC transporters - Amycolatopsis sp. AA4
KEGG pathway amyc02010
Organism: Amycolatopsis sp. AA4 (Prokaryotes > Bacteria > Actinomycetota > Amycolatopsis)
Genes are placed on KEGG's reference pathway by orthology. The organism may not use every step.
Class: Environmental Information Processing > Membrane transport

Interactions and regulation (reference wiring, genes placed by orthology)
Orthophosphate is linked to the complex of CU254_24090 [pstB]/CU254_37475 [pstB] + pstA + pstC + pstS/CU254_32875 [pstS]/CU254_24095 [pstS] (relation type not given).
L-Glutamine is linked to the complex of glnQ + CU254_16610 [glnH] (relation type not given).
Lipopolysaccharide is linked to the complex of CU254_40480 [wzt]/CU254_34365 [wzt] + CU254_31845 [wzm]/CU254_40485 [wzm] (relation type not given).
Alkanesulfonate is linked to the complex of CU254_20450 [ssuB]/CU254_06145 [ssuB]/CU254_40575 [ssuB] + CU254_20455 [ssuC]/CU254_06150 [ssuC]/CU254_40580 [ssuC] + CU254_20445 [ssuA]/CU254_40585 [ssuA]/CU254_06140 [ssuA] (relation type not given).
Lipo-oligosaccharide is linked to the complex of CU254_26895 [nodI] + CU254_26885 [nodJ]/CU254_26890 [nodJ] (relation type not given).
Hemine is linked to the complex of CU254_12495 [hrtA] + CU254_12500 [hrtB] (relation type not given).
Oleandomycin is linked to the complex of CU254_36220 [oleC4] + CU254_36225 [oleC5] (relation type not given).
Thiamine is linked to the complex of CU254_32750 [thiQ] + CU254_32755 [thiP] + CU254_32760 [thiB] (relation type not given).
Fe3+ is linked to the complex of CU254_29250 [afuC] + CU254_29260 [afuB] + CU254_29255 [afuA] (relation type not given).
Molybdate is linked to the complex of CU254_35245 [modC] + modB + modA (relation type not given).
L-Glutamate is linked to the complex of CU254_09680 [gluA] + CU254_09665 [gluD] + CU254_09670 [gluC] + CU254_09675 [gluB]/CU254_05005 [gluB] (relation type not given).
2-Aminoethylphosphonate is linked to the complex of CU254_10660 [phnV] + CU254_10650 [phnT] + CU254_10645 [phnS] + CU254_10655 [phnU] (relation type not given).
Maltose/Maltodextrin is linked to CU254_02250 [msmX]/CU254_02915 [msmX]/CU254_03850 [msmX] (relation type not given).
Betaine/Choline/L-Proline is linked to the complex of CU254_07005 [proV] + CU254_07000 [proW] + CU254_06995 [proX] (relation type not given).
Betaine/Choline/L-Proline is linked to the complex of CU254_32315 [opuA]/CU254_39815 [opuA] + CU254_32305 [opuBD] group (CU254_32305 [opuBD], CU254_32310 [opuBD], CU254_39810 [opuBD], CU254_39820 [opuBD], CU254_00915 [opuBD], CU254_00920 [opuBD]) + CU254_32300 [opuC]/CU254_39825 [opuC]/CU254_00925 [opuC] (relation type not given).
Galactose oligosaccharide/Cyclomaltodextrin/Maltodextrin is linked to CU254_02250 [msmX]/CU254_02915 [msmX]/CU254_03850 [msmX] (relation type not given).
L-Valine/L-Leucine/L-Isoleucine is linked to the complex of CU254_22905 [livF]/CU254_29660 [livF] + CU254_29655 [livG]/CU254_22910 [livG] + CU254_22915 [livM] + CU254_22920 [livH]/CU254_29650 [livH] + CU254_22925 [livK]/CU254_29645 [livK] (relation type not given).
Melibiose/Raffinose/Isomaltotriose is linked to CU254_02250 [msmX]/CU254_02915 [msmX]/CU254_03850 [msmX] (relation type not given).
Lactose/L-Arabinose is linked to the complex of CU254_05200 [lacG] + CU254_05205 [lacF] + CU254_05210 [lacE] (relation type not given).
Mannitol/D-Sorbitol is linked to the complex of CU254_02250 [msmX]/CU254_02915 [msmX]/CU254_03850 [msmX] + CU254_02910 [smoG] + CU254_02905 [smoF] + CU254_02900 [smoE] (relation type not given).
D-Methionine is linked to CU254_33875 [metN] (relation type not given).
Urea is linked to CU254_27845 [urtA] (relation type not given).
Sucrose/Maltose/alpha,alpha-Trehalose is linked to CU254_02250 [msmX]/CU254_02915 [msmX]/CU254_03850 [msmX] (relation type not given).
Oligopeptide is linked to the complex of CU254_33565 [oppF] + CU254_33570 [oppD] + CU254_33575 [oppC] + CU254_33580 [oppB] + CU254_28030 [oppA]/CU254_33585 [oppA] (relation type not given).
alpha,alpha-Trehalose/Maltose is linked to the complex of CU254_03845 [thuG] + CU254_03840 [thuF] + CU254_03835 [thuE] (relation type not given).
Glutathione is linked to the complex of CU254_10840 [gsiA]/CU254_28865 [gsiA]/CU254_32685 [gsiA] + CU254_28860 [gsiD]/CU254_10845 [gsiD]/CU254_32680 [gsiD] + CU254_32675 [gsiC]/CU254_10850 [gsiC]/CU254_28855 [gsiC] + CU254_10835 [gsiB]/CU254_28870 [gsiB]/CU254_32670 [gsiB] (relation type not given).
Cellobiose is linked to the complex of CU254_02250 [msmX]/CU254_02915 [msmX]/CU254_03850 [msmX] + CU254_33150 [cebG]/CU254_33235 [cebG] + CU254_33155 [cebF]/CU254_33230 [cebF] + CU254_33160 [cebE]/CU254_33225 [cebE] (relation type not given).
alpha-1,5-L-Arabinobiose/alpha-1,5-L-Arabinotriose/alpha-1,5-L-Arabinotetraose is linked to CU254_02250 [msmX]/CU254_02915 [msmX]/CU254_03850 [msmX] (relation type not given).
Chitobiose is linked to the complex of CU254_20110 [dasC]/CU254_22590 [dasC] + CU254_20105 [dasB]/CU254_22585 [dasB] + CU254_20100 [dasA]/CU254_22580 [dasA] + CU254_02250 [msmX]/CU254_02915 [msmX]/CU254_03850 [msmX] (relation type not given).
Phospholipid is linked to the complex of CU254_01760 [mlaF] + CU254_01765 [mlaE] group (CU254_01765 [mlaE], CU254_01770 [mlaE], CU254_07280 [mlaE], CU254_07285 [mlaE], CU254_09930 [mlaE], CU254_09935 [mlaE]) + CU254_31880 [mlaD] group (CU254_31880 [mlaD], CU254_01780 [mlaD], CU254_01785 [mlaD], CU254_01795 [mlaD], CU254_01800 [mlaD], CU254_07250 [mlaD], CU254_07255 [mlaD], CU254_07265 [mlaD], CU254_07270 [mlaD], CU254_09945 [mlaD], CU254_09950 [mlaD], CU254_09960 [mlaD], CU254_09965 [mlaD], CU254_09940 [mlaD], CU254_09955 [mlaD], CU254_01790 [mlaD], CU254_07260 [mlaD], CU254_07275 [mlaD], CU254_01775 [mlaD]) (relation type not given).
Coelichelin/Fe-enterobactin is linked to the complex of CU254_38605 [desE]/CU254_12945 [fagD] + CU254_12990 [fepD]/CU254_38600 [fepD] + CU254_07430 [fepC] + CU254_12995 [fepG]/CU254_38595 [fepG] (relation type not given).
Fe(III)hydroxamate is linked to the complex of CU254_14015 [fhuD] + CU254_14010 [fhuB] + fecE (relation type not given).
D-Glucose/D-Mannose is linked to CU254_02250 [msmX]/CU254_02915 [msmX]/CU254_03850 [msmX] (relation type not given).
Adenosine/Inosine/Uridine is linked to the complex of CU254_02815 [bmpA] + CU254_02830 [nupC] + CU254_02820 [nupA] + CU254_02825 [nupB] (relation type not given).
Zinc cation is linked to the complex of CU254_19355 [znuC] + CU254_19350 [znuB] + CU254_19345 [znuA] (relation type not given).
D-Xylose is linked to the complex of CU254_10750 [xylG] + CU254_10755 [xylH] + CU254_10745 [xylF] (relation type not given).
AI-2/D-Ribose/D-Xylose is linked to the complex of CU254_13280 [rbsA] + CU254_06420 [rbsC]/CU254_13285 [rbsC] + CU254_06415 [rbsB]/CU254_07475 [rbsB]/CU254_13290 [rbsB] (relation type not given).
D-Galactofuranose is linked to the complex of CU254_05100 [ytfQ] + CU254_05095 [ytfR] + CU254_05090 [ytfT]/CU254_05085 [ytfT] (relation type not given).
Biotin is linked to CU254_31070 [bioY] (relation type not given).
D-Fructose is linked to the complex of CU254_38205 [frcA] + CU254_38210 [frcC] + CU254_38215 [frcB] (relation type not given).
Biotin is linked to the complex of CU254_37610 [ecfT] + CU254_31070 [bioY] (relation type not given).

Genes
CU254_20445: aliphatic sulfonate ABC transporter substrate-binding protein [K15553]
CU254_40585: nitrate ABC transporter substrate-binding protein [K15553]
CU254_06140: aliphatic sulfonate ABC transporter substrate-binding protein [K15553]
CU254_20455: ABC transporter permease [K15554]
CU254_06150: ABC transporter permease [K15554]
CU254_40580: ABC transporter permease [K15554]
CU254_20450: ABC transporter ATP-binding protein [K15555; EC 7.6.2.14]
CU254_06145: ABC transporter ATP-binding protein [K15555; EC 7.6.2.14]
CU254_40575: ABC transporter ATP-binding protein [K15555; EC 7.6.2.14]
modA (CU254_35255): molybdate ABC transporter substrate-binding protein [K02020]
modB (CU254_35250): molybdate ABC transporter permease subunit [K02018]
CU254_35245: ABC transporter ATP-binding protein [K02017; EC 7.3.2.5]
CU254_29255: hypothetical protein [K02012]
CU254_29260: iron ABC transporter permease [K02011]
CU254_29250: ABC transporter ATP-binding protein [K02010; EC 7.2.2.7]
CU254_32760: thiamine ABC transporter substrate-binding protein [K02064]
CU254_32755: iron ABC transporter permease [K02063]
CU254_32750: ABC transporter ATP-binding protein [K02062; EC 7.6.2.15]
CU254_10645: 2-aminoethylphosphonate ABC transporter substrate-binding protein [K11081]
CU254_10660: phosphonate ABC transporter permease [K11082]
CU254_10655: 2-aminoethylphosphonate ABC transporter permease subunit [K11083]
CU254_10650: ABC transporter ATP-binding protein [K11084]
CU254_06995: glycine/betaine ABC transporter substrate-binding protein [K02002]
CU254_07000: glycine/betaine ABC transporter [K02001]
CU254_07005: glycine betaine/L-proline ABC transporter ATP-binding protein [K02000; EC 7.6.2.9]
CU254_32300: glycine/betaine ABC transporter substrate-binding protein [K05845]
CU254_39825: glycine/betaine ABC transporter substrate-binding protein [K05845]
CU254_00925: glycine/betaine ABC transporter substrate-binding protein [K05845]
CU254_32305: ABC transporter permease [K05846]
CU254_32310: ABC transporter permease [K05846]
CU254_39810: ABC transporter permease [K05846]
CU254_39820: ABC transporter permease [K05846]
CU254_00915: glycine/betaine ABC transporter permease [K05846]
CU254_00920: ABC transporter permease [K05846]
CU254_32315: proline/glycine betaine ABC transporter ATP-binding protein [K05847; EC 7.6.2.9]
CU254_39815: ABC transporter [K05847; EC 7.6.2.9]
CU254_02250: ABC transporter ATP-binding protein [K10112; EC 7.5.2.-]
CU254_02915: sn-glycerol-3-phosphate ABC transporter ATP-binding protein UgpC [K10112; EC 7.5.2.-]
CU254_03850: sn-glycerol-3-phosphate ABC transporter ATP-binding protein UgpC [K10112; EC 7.5.2.-]
CU254_05210: sugar transporter [K10188]
CU254_05205: sugar ABC transporter permease [K10189]
CU254_05200: carbohydrate ABC transporter permease [K10190]
CU254_02900: sugar ABC transporter substrate-binding protein [K10227]
CU254_02905: sugar ABC transporter permease [K10228]
CU254_02910: carbohydrate ABC transporter permease [K10229]
CU254_03835: ABC transporter substrate-binding protein [K10236]
CU254_03840: sugar ABC transporter permease [K10237]
CU254_03845: carbohydrate ABC transporter permease [K10238]
CU254_33160: sugar ABC transporter substrate-binding protein [K10240]
CU254_33225: carbohydrate ABC transporter substrate-binding protein [K10240]
CU254_33155: sugar ABC transporter permease [K10241]
CU254_33230: sugar ABC transporter permease [K10241]
CU254_33150: carbohydrate ABC transporter permease [K10242]
CU254_33235: carbohydrate ABC transporter permease [K10242]
CU254_20100: sugar ABC transporter substrate-binding protein [K17329]
CU254_22580: ABC transporter substrate-binding protein [K17329]
CU254_20105: sugar ABC transporter permease [K17330]
CU254_22585: sugar ABC transporter permease [K17330]
CU254_20110: carbohydrate ABC transporter permease [K17331]
CU254_22590: carbohydrate ABC transporter permease [K17331]
CU254_25445: sugar ABC transporter substrate-binding protein [K10546]
CU254_25455: sugar ABC transporter permease [K10547]
CU254_25450: ABC transporter ATP-binding protein [K10548; EC 7.5.2.-]
CU254_31880: ABC transporter substrate-binding protein [K02067]
CU254_01780: MCE family protein [K02067]
CU254_01785: ABC transporter substrate-binding protein [K02067]
CU254_01795: mammalian cell entry protein [K02067]
CU254_01800: MCE family protein [K02067]
CU254_07250: MCE family protein [K02067]
CU254_07255: ABC transporter substrate-binding protein [K02067]
CU254_07265: ABC transporter substrate-binding protein [K02067]
CU254_07270: MCE family protein [K02067]
CU254_09945: MCE family protein [K02067]
CU254_09950: ABC transporter substrate-binding protein [K02067]
CU254_09960: ABC transporter substrate-binding protein [K02067]
CU254_09965: MCE family protein [K02067]
CU254_09940: ABC transporter substrate-binding protein [K02067]
CU254_09955: ABC transporter substrate-binding protein [K02067]
CU254_01790: ABC transporter substrate-binding protein [K02067]
CU254_07260: ABC transporter substrate-binding protein [K02067]
CU254_07275: ABC transporter substrate-binding protein [K02067]
CU254_01775: ABC transporter substrate-binding protein [K02067]
CU254_01765: ABC transporter permease [K02066]
CU254_01770: ABC transporter permease [K02066]
CU254_07280: ABC transporter permease [K02066]
CU254_07285: ABC transporter permease [K02066]
CU254_09930: ABC transporter permease [K02066]
CU254_09935: ABC transporter permease [K02066]
CU254_01760: ABC transporter ATP-binding protein [K02065]
CU254_02815: BMP family ABC transporter substrate-binding protein [K07335]
CU254_02825: ABC transporter permease [K23535]
CU254_02830: ABC transporter permease [K23536]
CU254_02820: ABC transporter ATP-binding protein [K23537]
CU254_06415: sugar ABC transporter substrate-binding protein [K10439]
CU254_07475: sugar ABC transporter substrate-binding protein [K10439]
CU254_13290: ABC transporter substrate-binding protein [K10439]
CU254_06420: ABC transporter permease [K10440]
CU254_13285: ABC transporter permease [K10440]
CU254_13280: sugar ABC transporter ATP-binding protein [K10441; EC 7.5.2.7]
CU254_05100: LacI family transcriptional regulator [K23508]
CU254_05090: ABC transporter permease [K23509]
CU254_05085: ABC transporter permease [K23509]
CU254_05095: sugar ABC transporter ATP-binding protein [K10820; EC 7.5.2.9]
CU254_10745: sugar ABC transporter substrate-binding protein [K10543]
CU254_10755: ABC transporter permease [K10544]
CU254_10750: sugar ABC transporter ATP-binding protein [K10545; EC 7.5.2.10]
CU254_38215: sugar ABC transporter substrate-binding protein [K10552]
CU254_38210: ABC transporter permease [K10553]
CU254_38205: sugar ABC transporter ATP-binding protein [K10554]
CU254_32875: phosphate-binding protein [K02040]
CU254_24095: phosphate ABC transporter substrate-binding protein [K02040]
pstS (CU254_37490): phosphate ABC transporter substrate-binding protein PstS [K02040]
pstC (CU254_24080): phosphate ABC transporter permease subunit PstC [K02037]
pstC (CU254_37485): phosphate ABC transporter permease subunit PstC [K02037]
pstA (CU254_24085): phosphate ABC transporter, permease protein PstA [K02038]
pstA (CU254_37480): phosphate ABC transporter, permease protein PstA [K02038]
CU254_24090: phosphate ABC transporter ATP-binding protein [K02036; EC 7.3.2.1]
CU254_37475: phosphate ABC transporter ATP-binding protein [K02036; EC 7.3.2.1]
CU254_16610: ABC transporter substrate-binding protein [K10036]
glnQ (CU254_16615): amino acid ABC transporter ATP-binding protein [K10038; EC 7.4.2.1]
CU254_09675: ABC transporter substrate-binding protein [K10005]
CU254_05005: ABC transporter substrate-binding protein [K10005]
CU254_09670: amino acid ABC transporter permease [K10006]
CU254_09665: amino acid ABC transporter permease [K10007]
CU254_09680: amino acid ABC transporter ATP-binding protein [K10008; EC 7.4.2.1]
CU254_22925: branched-chain amino acid ABC transporter substrate-binding protein [K01999]
CU254_29645: ABC transporter substrate-binding protein [K01999]
CU254_22920: branched-chain amino acid ABC transporter permease [K01997]
CU254_29650: branched-chain amino acid ABC transporter permease [K01997]
CU254_29655: branched-chain amino acid ABC transporter permease [K01995]
CU254_22915: branched-chain amino acid ABC transporter permease [K01998]
CU254_22910: ABC transporter ATP-binding protein [K01995]
CU254_22905: ABC transporter ATP-binding protein [K01996]
CU254_29660: ABC transporter ATP-binding protein [K01996]
CU254_33875: ABC transporter ATP-binding protein [K02071]
CU254_27845: hypothetical protein [K11959]
CU254_28030: ABC transporter substrate-binding protein [K15580]
CU254_33585: ABC transporter substrate-binding protein [K15580]
CU254_33580: ABC transporter permease [K15581]
CU254_33575: ABC transporter permease [K15582]
CU254_33570: ABC transporter ATP-binding protein [K15583]
CU254_33565: dipeptide ABC transporter ATP-binding protein [K10823]
CU254_10835: hypothetical protein [K13889]
CU254_28870: ABC transporter substrate-binding protein [K13889]
CU254_32670: ABC transporter substrate-binding protein [K13889]
CU254_32675: ABC transporter permease [K13890]
CU254_10850: ABC transporter permease [K13890]
CU254_28855: ABC transporter permease [K13890]
CU254_28860: ABC transporter permease [K13891]
CU254_10845: ABC transporter permease [K13891]
CU254_32680: ABC transporter permease [K13891]
CU254_10840: ABC transporter ATP-binding protein [K13892]
CU254_28865: peptide ABC transporter ATP-binding protein [K13892]
CU254_32685: ABC transporter ATP-binding protein [K13892]
CU254_38605: ABC transporter substrate-binding protein [K25287]
CU254_12945: ABC transporter substrate-binding protein [K25286]
CU254_12990: Fe(3+)-siderophore ABC transporter permease [K23186]
CU254_38600: iron ABC transporter permease [K23186]
CU254_12995: hypothetical protein [K23187]
CU254_38595: hypothetical protein [K23187]
CU254_07430: ABC transporter ATP-binding protein [K23188; EC 7.2.2.17, 7.2.2.-]
CU254_14015: ABC transporter substrate-binding protein [K23227]
CU254_14010: iron ABC transporter permease [K23228]
fecE (CU254_14020): ABC transporter ATP-binding protein [K10829; EC 7.2.2.16]
CU254_19345: ABC transporter substrate-binding protein [K09815]
CU254_19350: ABC transporter [K09816]
CU254_19355: ABC transporter [K09817; EC 7.2.2.20]
CU254_31070: biotin transporter BioY [K03523]
CU254_37610: cobalt ABC transporter permease [K16785]
CU254_31845: ABC transporter permease [K09690]
CU254_40485: ABC transporter permease [K09690]
CU254_40480: ABC transporter ATP-binding protein [K09691; EC 7.5.2.14]
CU254_34365: ABC transporter ATP-binding protein [K09691; EC 7.5.2.14]
CU254_26885: ABC transporter [K09694]
CU254_26890: ABC transporter permease [K09694]
CU254_26895: ABC transporter ATP-binding protein [K09695]
CU254_12500: ABC transporter permease [K09813]
CU254_12495: ABC transporter ATP-binding protein [K09814; EC 7.6.2.-]
CU254_36225: ABC transporter permease [K18233]
CU254_36220: daunorubicin resistance protein DrrA family ABC transporter ATP-binding protein [K18232]
CU254_04850: ABC transporter permease [K09811]
ftsE (CU254_04845): cell division ATP-binding protein FtsE [K09812]
CU254_21385: ABC transporter ATP-binding protein [K18887]
CU254_21390: multidrug ABC transporter ATP-binding protein [K18888]
cydC (CU254_03680): thiol reductant ABC exporter subunit CydC [K16012]
cydD (CU254_03685): thiol reductant ABC exporter subunit CydD [K16013]
CU254_40110: glutathione/cysteine ABC transporter permease/ATP-binding protein [K16014]
CU254_31685: ABC transporter ATP-binding protein [K18230]
CU254_18125: ABC transporter ATP-binding protein [K18230]
CU254_29850: ABC transporter ATP-binding protein [K18230]
